Path2Models BMID000000141956: Xylene degradation
Organism: Methylobacillus flagellatus (strain KT / ATCC 51484 / DSM 6875)
2 reactions and 1 gene.
The model assigns no subsystems; reactions are grouped by the KEGG pathway of their KEGG reaction, so a group may be only a fragment of its pathway. Arrows are two-way because the pipeline did not curate directions.

- 2-Hydroxy-5-methyl-cis,cis-muconate <-> 5-methyl-2-oxo-3-hexene-1,6-dioate in the intracellular. 2-Hydroxy-5-methyl-cis,cis-muconate 2-Oxo-5-methyl-cis-muconate isomerase (EC 5.3.2.-), encoded by Mfla_1805.
- H(+) + NADH(2-) + acetyl-CoA(4-) <-> CoA + acetaldehyde + NAD(+) in the intracellular. acetaldehyde:NAD+ oxidoreductase (CoA-acetylating) (EC 1.2.1.10), no gene assigned.